Cardiolipin Biosynthesis CL(14:0/14:0/18:0/20:0) (SMP0082722, PW083740)

Organism: Caenorhabditis elegans
Category: Metabolic

Summary:
Cardiolipin (CL) is an important component of the inner mitochondrial membrane where it constitutes about 20% of the total lipid composition. It is essential for the optimal function of numerous enzymes that are involved in mitochondrial energy metabolism (Wikipedia). Cardiolipin biosynthesis occurs mainly in the mitochondria, but there also exists an alternative synthesis route for CDP-diacylglycerol that takes place in the endoplasmic reticulum. This second route may supplement this pathway. All membrane-localized enzymes are coloured dark green in the image. First, dihydroxyacetone phosphate (or glycerone phosphate) from glycolysis is used by the cytosolic enzyme glycerol-3-phosphate dehydrogenase [NAD(+)] to synthesize sn-glycerol 3-phosphate. Second, the mitochondrial outer membrane enzyme glycerol-3-phosphate acyltransferase esterifies an acyl-group to the sn-1 position of sn-glycerol 3-phosphate to form 1-acyl-sn-glycerol 3-phosphate (lysophosphatidic acid or LPA). Third, the enzyme 1-acyl-sn-glycerol-3-phosphate acyltransferase converts LPA into phosphatidic acid (PA or 1,2-diacyl-sn-glycerol 3-phosphate) by esterifying an acyl-group to the sn-2 position of the glycerol backbone. PA is then transferred to the inner mitochondrial membrane to continue cardiolipin synthesis. Fourth, magnesium-dependent phosphatidate cytidylyltransferase catalyzes the conversion of PA into CDP-diacylglycerol. Fifth, CDP-diacylglycerol--glycerol-3-phosphate 3-phosphatidyltransferase synthesizes phosphatidylglycerophosphate (PGP). Sixth, phosphatidylglycerophosphatase and protein-tyrosine phosphatase dephosphorylates PGP to form phosphatidylglycerol (PG). Last, cardiolipin synthase catalyzes the synthesis of cardiolipin by transferring a phosphatidyl group from a second CDP-diacylglycerol to PG.

Steps:
1. NADH + Dihydroxyacetone phosphate + Hydrogen Ion => NAD + Glycerol 3-phosphate; catalysed by Glycerol-3-phosphate dehydrogenase [NAD(+)], cytoplasmic (gpdh-2)
2. Tetradecanoyl-CoA + Glycerol 3-phosphate => Coenzyme A + LPA(14:0/0:0); catalysed by Probable glycerol-3-phosphate acyltransferase, mitochondrial (acl-6)
3. LPA(14:0/0:0) + Tetradecanoyl-CoA => Coenzyme A + PA(14:0/14:0); catalysed by Putative 1-acyl-sn-glycerol-3-phosphate acyltransferase acl-1 (acl-1)
4. Transport: PA(14:0/14:0) [Mitochondrial Outer Membrane] => PA(14:0/14:0) [Mitochondrial Inner Membrane]
5. PA(14:0/14:0) + Cytidine triphosphate => CDP-DG(14:0/14:0) + Pyrophosphate; catalysed by Phosphatidate cytidylyltransferase (cdgs-1); EC 2.7.7.41
6. CDP-DG(14:0/14:0) + Glycerol 3-phosphate => Cytidine monophosphate + PGP(14:0/14:0); catalysed by CDP-diacylglycerol--glycerol-3-phosphate 3-phosphatidyltransferase (pgs-1); EC 2.7.8.5
7. Water + PGP(14:0/14:0) => PG(14:0/14:0) + Phosphate; catalysed by Uncharacterized protein (F13D11.3)
8. PG(14:0/14:0) + CDP-DG(18:0/20:0) => Cytidine monophosphate + CL(14:0/14:0/18:0/20:0); catalysed by Probable cardiolipin synthase (CMP-forming) (crls-1)

Linked pathways:
Glycolysis via Dihydroxyacetone phosphate

Proteins:
Probable glycerol-3-phosphate dehydrogenase 2 (gpdh-2, P34517); Probable cardiolipin synthase (CMP-forming) (crls-1, O01916); Uncharacterized protein (F13D11.3, Q19388); CDP-diacylglycerol--glycerol-3-phosphate 3-phosphatidyltransferase (pgs-1, Q9BL79); Phosphatidate cytidylyltransferase (cdgs-1, P53439); Putative 1-acyl-sn-glycerol-3-phosphate acyltransferase acl-1 (acl-1, Q93841); Probable glycerol-3-phosphate acyltransferase, mitochondrial (acl-6, Q22949)

Metabolites:
CDP-DG(14:0/14:0); CDP-DG(18:0/20:0); CL(14:0/14:0/18:0/20:0); Coenzyme A; Cytidine monophosphate; Cytidine triphosphate; Dihydroxyacetone phosphate; Glycerol 3-phosphate; Hydrogen Ion; LPA(14:0/0:0); NAD; NADH; PA(14:0/14:0); PG(14:0/14:0); PGP(14:0/14:0); Phosphate; Pyrophosphate; Tetradecanoyl-CoA; Water